A KEGG organism pathway
Organism: Aureimonas sp. OT7 (Prokaryotes > Bacteria > Alphaproteobacteria > Aureimonas)
The steps and any description are KEGG's general ones. This genome's genes are matched to them by orthology.

## Reaction sequence 1
1) L-Aspartate => 4-Phospho-L-aspartate. ATP + L-Aspartate <=> ADP + 4-Phospho-L-aspartate (R00480, EC 2.7.2.4). Catalysed by aspartate kinase: IGS74_18330.
2) 4-Phospho-L-aspartate => L-Aspartate 4-semialdehyde. L-Aspartate 4-semialdehyde + Orthophosphate + NADP+ <=> 4-Phospho-L-aspartate + NADPH + H+ (R02291, EC 1.2.1.11). Catalysed by aspartate-semialdehyde dehydrogenase: IGS74_02285.
3) L-Aspartate 4-semialdehyde => (2S,4S)-4-Hydroxy-2,3,4,5-tetrahydrodipicolinate. L-Aspartate 4-semialdehyde + Pyruvate <=> (2S,4S)-4-Hydroxy-2,3,4,5-tetrahydrodipicolinate + H2O (R10147, EC 4.3.3.7). Catalysed by 4-hydroxy-tetrahydrodipicolinate synthase: IGS74_08725, IGS74_11190, IGS74_15600.
4) (2S,4S)-4-Hydroxy-2,3,4,5-tetrahydrodipicolinate => 2,3,4,5-Tetrahydrodipicolinate. 2,3,4,5-Tetrahydrodipicolinate + NAD+ + H2O <=> (2S,4S)-4-Hydroxy-2,3,4,5-tetrahydrodipicolinate + NADH + H+ (R04198, EC 1.17.1.8). Catalysed by 4-hydroxy-tetrahydrodipicolinate reductase: IGS74_19610. Alternatively: 2,3,4,5-Tetrahydrodipicolinate + NADP+ + H2O <=> (2S,4S)-4-Hydroxy-2,3,4,5-tetrahydrodipicolinate + NADPH + H+ (R04199, EC 1.17.1.8). Catalysed by 4-hydroxy-tetrahydrodipicolinate reductase: IGS74_19610.
5) 2,3,4,5-Tetrahydrodipicolinate => N-Succinyl-2-L-amino-6-oxoheptanedioate. Succinyl-CoA + 2,3,4,5-Tetrahydrodipicolinate + H2O <=> CoA + N-Succinyl-2-L-amino-6-oxoheptanedioate (R04365, EC 2.3.1.117). Catalysed by 2,3,4,5-tetrahydropyridine-2,6-dicarboxylate N-succinyltransferase: dapD (IGS74_07835).
6) N-Succinyl-2-L-amino-6-oxoheptanedioate <=> N-Succinyl-LL-2,6-diaminoheptanedioate. N-Succinyl-LL-2,6-diaminoheptanedioate + 2-Oxoglutarate <=> N-Succinyl-2-L-amino-6-oxoheptanedioate + L-Glutamate (R04475, EC 2.6.1.17). Catalysed by acetylornithine/N-succinyldiaminopimelate aminotransferase: IGS74_08115.
7) N-Succinyl-LL-2,6-diaminoheptanedioate => LL-2,6-Diaminoheptanedioate. N-Succinyl-LL-2,6-diaminoheptanedioate + H2O <=> Succinate + LL-2,6-Diaminoheptanedioate (R02734, EC 3.5.1.18). Catalysed by succinyl-diaminopimelate desuccinylase: dapE (IGS74_07790), IGS74_14190.
8) LL-2,6-Diaminoheptanedioate <=> meso-2,6-Diaminoheptanedioate (R02735, EC 5.1.1.7). Catalysed by diaminopimelate epimerase: IGS74_04800.
9) meso-2,6-Diaminoheptanedioate => L-Lysine. meso-2,6-Diaminoheptanedioate <=> L-Lysine + CO2 (R00451, EC 4.1.1.20). Catalysed by diaminopimelate decarboxylase: lysA (IGS74_05555).

## Further reactions
  meso-2,6-Diaminoheptanedioate => UDP-N-acetylmuramoyl-L-alanyl-gamma-D-glutamyl-meso-2,6-diaminopimelate. ATP + UDP-N-acetylmuramoyl-L-alanyl-D-glutamate + meso-2,6-Diaminoheptanedioate <=> ADP + Orthophosphate + UDP-N-acetylmuramoyl-L-alanyl-gamma-D-glutamyl-meso-2,6-diaminopimelate (R02788, EC 6.3.2.13). Catalysed by UDP-N-acetylmuramoyl-L-alanyl-D-glutamate--2,6-diaminopimelate ligase: IGS74_09480.
  UDP-N-acetylmuramoyl-L-alanyl-gamma-D-glutamyl-meso-2,6-diaminopimelate => UDP-N-acetylmuramoyl-L-alanyl-D-glutamyl-6-carboxy-L-lysyl-D-alanyl-D-alanine. ATP + UDP-N-acetylmuramoyl-L-alanyl-gamma-D-glutamyl-meso-2,6-diaminopimelate + D-Alanyl-D-alanine <=> ADP + Orthophosphate + UDP-N-acetylmuramoyl-L-alanyl-D-glutamyl-6-carboxy-L-lysyl-D-alanyl-D-alanine (R04617, EC 6.3.2.10). Catalysed by UDP-N-acetylmuramoyl-tripeptide--D-alanyl-D-alanine ligase: IGS74_09485.
  L-Homoserine <=> L-Aspartate 4-semialdehyde. L-Homoserine + NAD+ <=> L-Aspartate 4-semialdehyde + NADH + H+ (R01773, EC 1.1.1.3). Catalysed by homoserine dehydrogenase: IGS74_15200.
  L-Homoserine <=> L-Aspartate 4-semialdehyde. L-Homoserine + NADP+ <=> L-Aspartate 4-semialdehyde + NADPH + H+ (R01775, EC 1.1.1.3). Catalysed by homoserine dehydrogenase: IGS74_15200.

Name of this pathway: Lysine biosynthesis - Aureimonas sp. OT7
KEGG pathway aala00300
Class: Metabolism > Amino acid metabolism

## Modules complete in this genome
  Lysine biosynthesis, succinyl-DAP pathway, aspartate => lysine (M00016)
